Pathway: Base excision repair - Helicobacter pylori SouthAfrica7
KEGG pathway hes03410
Organism: Helicobacter pylori SouthAfrica7 (Prokaryotes > Bacteria > Campylobacterota > Helicobacter)
Derived from the reference map by orthology, which does not show that the pathway is active here.
Class: Genetic Information Processing > Replication and repair

Genes
  HPSA_02715: endonuclease III [K10773; EC 3.2.2.-, 4.2.99.18]
  HPSA_07830: uracil-DNA glycosylase [K03648; EC 3.2.2.27]
  HPSA_00715: DNA glycosylase MutY [K03575; EC 3.2.2.31]
  HPSA_03075: hypothetical protein [K21929; EC 3.2.2.27]
  HPSA_07285: exodeoxyribonuclease III [K01142; EC 3.1.11.2]
  HPSA_01730: single-stranded-DNA specific exonuclease [K07462; EC 3.1.-.-]
  ligA (HPSA_02885): NAD-dependent DNA ligase LigA [K01972; EC 6.5.1.2]
